One subsystem of Mada85 (Talon-Jost/SynCom), a genome-scale metabolic model of an organism or community that the file does not name: 42 reactions and 15 genes.

reaction | equation | compartment | EC | gene rule | PMID
2,5-dioxopentanoate:NADP+ 5-oxidoreductase | H2O + NADP + 2,5-Dioxopentanoate ⇌ 2 H+ + 2-Oxoglutarate + NADPH | cytosol | 1.2.1.26 | gnl_DSMZ_unitig_0_quiver_consensus_1029169_1030584 or gnl_DSMZ_unitig_0_quiver_consensus_1041506_1042924 or gnl_DSMZ_unitig_0_quiver_consensus_1611197_1609722 or gnl_DSMZ_unitig_0_quiver_consensus_2522823_2521333 or gnl_DSMZ_unitig_0_quiver_consensus_2972428_2973930 or gnl_DSMZ_unitig_0_quiver_consensus_3159363_3157924 or gnl_DSMZ_unitig_0_quiver_consensus_3275098_3273671 | -
Acetaldehyde:NAD+ oxidoreductase | H2O + NAD + Acetaldehyde → 2 H+ + NADH + Acetate | cytosol | 1.2.1.5 | gnl_DSMZ_unitig_0_quiver_consensus_1029169_1030602 or gnl_DSMZ_unitig_0_quiver_consensus_1041506_1042924 or gnl_DSMZ_unitig_0_quiver_consensus_1611197_1609722 or gnl_DSMZ_unitig_0_quiver_consensus_2522847_2521372 or gnl_DSMZ_unitig_0_quiver_consensus_2972428_2973930 or gnl_DSMZ_unitig_0_quiver_consensus_3159363_3157924 | -
3-aminopropanal:NAD+ oxidoreductase | 2 H+ + NADH + beta-Alanine ⇌ H2O + NAD + 3-Aminopropanal | cytosol | 1.2.1.19, 1.5.1.35 | gnl_DSMZ_unitig_0_quiver_consensus_1029175_1030575 or gnl_DSMZ_unitig_0_quiver_consensus_1041506_1042924 or gnl_DSMZ_unitig_0_quiver_consensus_1611197_1609722 or gnl_DSMZ_unitig_0_quiver_consensus_2522847_2521372 or gnl_DSMZ_unitig_0_quiver_consensus_2972428_2973930 or gnl_DSMZ_unitig_0_quiver_consensus_3159363_3157924 | -
D-Glyceraldehyde:NAD+ oxidoreductase | H2O + NAD + D-Glyceraldehyde → 2 H+ + NADH + Glycerate | cytosol | 1.2.1.3, 1.1.1.70 | gnl_DSMZ_unitig_0_quiver_consensus_1029169_1030584 or gnl_DSMZ_unitig_0_quiver_consensus_1041506_1042924 or gnl_DSMZ_unitig_0_quiver_consensus_1611197_1609722 or gnl_DSMZ_unitig_0_quiver_consensus_2972428_2973930 or gnl_DSMZ_unitig_0_quiver_consensus_3159363_3157924 | -
4-Aminobutyraldehyde:NAD+ oxidoreductase | H2O + NADP + 4-Aminobutanal → 2 H+ + NADPH + GABA | cytosol | 1.2.1.3, 1.1.1.70 | gnl_DSMZ_unitig_0_quiver_consensus_1029169_1030584 or gnl_DSMZ_unitig_0_quiver_consensus_1041506_1042924 or gnl_DSMZ_unitig_0_quiver_consensus_1611197_1609722 or gnl_DSMZ_unitig_0_quiver_consensus_2972428_2973930 or gnl_DSMZ_unitig_0_quiver_consensus_3159363_3157924 | -
Tryptamine:oxygen oxidoreductase(deaminating)(flavin-containing) | H2O + O2 + Tryptamine → H2O2 + NH3 + Indoleacetaldehyde | cytosol | 1.4.3.4, 1.4.3.9 | gnl_DSMZ_unitig_0_quiver_consensus_1237589_1238872 | -
Indole-3-acetaldehyde:NAD+ oxidoreductase | H2O + NAD + Indoleacetaldehyde ⇌ 2 H+ + NADH + Indoleacetate | cytosol | 1.2.1.3, 1.1.1.70 | gnl_DSMZ_unitig_0_quiver_consensus_1029169_1030584 or gnl_DSMZ_unitig_0_quiver_consensus_1041506_1042924 or gnl_DSMZ_unitig_0_quiver_consensus_1611197_1609722 or gnl_DSMZ_unitig_0_quiver_consensus_2972428_2973930 or gnl_DSMZ_unitig_0_quiver_consensus_3159363_3157924 | -
Tyramine:oxygen oxidoreductase(deaminating)(flavin-containing) | H2O + O2 + Tyramine → H2O2 + NH3 + 4-Hydroxyphenylacetaldehyde | cytosol | 1.4.3.4, 1.4.3.9 | gnl_DSMZ_unitig_0_quiver_consensus_1237589_1238872 | -
4-Hydroxyphenylacetaldehyde:NAD+ oxidoreductase | H2O + NAD + 4-Hydroxyphenylacetaldehyde ⇌ 2 H+ + NADH + 4-Hydroxyphenylacetate | cytosol | 1.2.1.29 | gnl_DSMZ_unitig_0_quiver_consensus_1029175_1030575 or gnl_DSMZ_unitig_0_quiver_consensus_1041464_1042942 or gnl_DSMZ_unitig_0_quiver_consensus_1611197_1609722 or gnl_DSMZ_unitig_0_quiver_consensus_2522847_2521372 or gnl_DSMZ_unitig_0_quiver_consensus_2972428_2973930 or gnl_DSMZ_unitig_0_quiver_consensus_3159396_3157924 | -
Aminoacetone:oxygen oxidoreductase(deaminating)(flavin-containing) | H2O + O2 + Aminoacetone → H2O2 + NH3 + 2-Oxopropanal | cytosol | 1.4.3.4, 1.4.3.9 | gnl_DSMZ_unitig_0_quiver_consensus_1237589_1238872 | -
4-[(1R)-2-Amino-1-hydroxyethyl]-1,2-benzenediol:oxygen oxidoreductase(deaminating)(flavin-containing) | H2O + O2 + Arterenol → H2O2 + NH3 + 3,4-Dihydroxymandelaldehyde | cytosol | 1.4.3.4, 1.4.3.9 | gnl_DSMZ_unitig_0_quiver_consensus_1237589_1238872 | -
3,4-Dihydroxymandelaldehyde:NAD+ oxidoreductase | H2O + NAD + 3,4-Dihydroxymandelaldehyde ⇌ 2 H+ + NADH + Dihydroxymandelic acid | cytosol | 1.2.1.5 | gnl_DSMZ_unitig_0_quiver_consensus_1029169_1030602 or gnl_DSMZ_unitig_0_quiver_consensus_1041506_1042924 or gnl_DSMZ_unitig_0_quiver_consensus_1611197_1609722 or gnl_DSMZ_unitig_0_quiver_consensus_2522847_2521372 or gnl_DSMZ_unitig_0_quiver_consensus_2972428_2973930 or gnl_DSMZ_unitig_0_quiver_consensus_3159363_3157924 | -
4-aminobutanal:NAD+ 1-oxidoreductase | H2O + NAD + 4-Aminobutanal → 2 H+ + NADH + GABA | cytosol | 1.2.1.19, 1.5.1.35 | gnl_DSMZ_unitig_0_quiver_consensus_1029175_1030575 or gnl_DSMZ_unitig_0_quiver_consensus_1041506_1042924 or gnl_DSMZ_unitig_0_quiver_consensus_1611197_1609722 or gnl_DSMZ_unitig_0_quiver_consensus_2972428_2973930 or gnl_DSMZ_unitig_0_quiver_consensus_3159363_3157924 | -
Phenethylamine:oxygen oxidoreductase (deaminating) | H2O + O2 + Phenethylamine → H2O2 + NH3 + alpha-Tolualdehyde | cytosol | 1.4.3.4, 1.4.3.9 | gnl_DSMZ_unitig_0_quiver_consensus_1237589_1238872 | -
5-Hydroxytryptamine:oxygen oxidoreductase(deaminating)(flavin-containing) | H2O + O2 + Serotonin → H2O2 + NH3 + 5-Hydroxyindoleacetaldehyde | cytosol | 1.4.3.4, 1.4.3.9 | gnl_DSMZ_unitig_0_quiver_consensus_1237589_1238872 | -
5-Hydroxyindoleacetaldehyde:NAD+ oxidoreductase | H2O + NAD + 5-Hydroxyindoleacetaldehyde ⇌ 2 H+ + NADH + 5-Hydroxyindoleacetate | cytosol | 1.2.1.3, 1.1.1.70 | gnl_DSMZ_unitig_0_quiver_consensus_1029169_1030584 or gnl_DSMZ_unitig_0_quiver_consensus_1041506_1042924 or gnl_DSMZ_unitig_0_quiver_consensus_1611197_1609722 or gnl_DSMZ_unitig_0_quiver_consensus_2972428_2973930 or gnl_DSMZ_unitig_0_quiver_consensus_3159363_3157924 | -
4-[(1R)-1-Hydroxy-2-(methylamino)ethyl]-1,2-benzenediol:oxygen oxidoreductase(deaminating)(flavin-containing) | H2O + O2 + L-Adrenaline → H2O2 + Methanamine + 3,4-Dihydroxymandelaldehyde | cytosol | 1.4.3.4, 1.4.3.9 | gnl_DSMZ_unitig_0_quiver_consensus_1237589_1238872 | -
2-Propyn-1-al:NAD+ oxidoreductase | H2O + NAD + 2-Propyn-1-al ⇌ 2 H+ + NADH + Propynoate | cytosol | 1.2.1.3, 1.1.1.70 | gnl_DSMZ_unitig_0_quiver_consensus_1029169_1030584 or gnl_DSMZ_unitig_0_quiver_consensus_1041506_1042924 or gnl_DSMZ_unitig_0_quiver_consensus_1611197_1609722 or gnl_DSMZ_unitig_0_quiver_consensus_2972428_2973930 or gnl_DSMZ_unitig_0_quiver_consensus_3159363_3157924 | -
D-Glucuronolactone:NAD+ oxidoreductase | 2 H2O + NAD + Glucurone → 3 H+ + NADH + D-Glucarate | cytosol | 1.2.1.3, 1.1.1.70 | gnl_DSMZ_unitig_0_quiver_consensus_1029169_1030584 or gnl_DSMZ_unitig_0_quiver_consensus_1041506_1042924 or gnl_DSMZ_unitig_0_quiver_consensus_1611197_1609722 or gnl_DSMZ_unitig_0_quiver_consensus_2972428_2973930 or gnl_DSMZ_unitig_0_quiver_consensus_3159363_3157924 | -
4-Trimethylammoniobutanal:NAD+ 1-oxidoreductase | H2O + NAD + 4-Trimethylammoniobutanal ⇌ 2 H+ + NADH + gamma-butyrobetaine | cytosol | 1.2.1.47 | gnl_DSMZ_unitig_0_quiver_consensus_1029169_1030584 or gnl_DSMZ_unitig_0_quiver_consensus_1041464_1042942 or gnl_DSMZ_unitig_0_quiver_consensus_1611203_1609761 or gnl_DSMZ_unitig_0_quiver_consensus_2522823_2521333 or gnl_DSMZ_unitig_0_quiver_consensus_2972428_2973930 or gnl_DSMZ_unitig_0_quiver_consensus_3159330_3157921 or gnl_DSMZ_unitig_0_quiver_consensus_3275098_3273671 | -
(S)-Methylmalonate semialdehyde:NAD+ oxidoreductase | H2O + NAD + 3-Oxo-2-methylpropanoate ⇌ 2 H+ + NADH + Methylmalonate | cytosol | 1.2.1.3, 1.1.1.70 | gnl_DSMZ_unitig_0_quiver_consensus_1029169_1030584 or gnl_DSMZ_unitig_0_quiver_consensus_1041506_1042924 or gnl_DSMZ_unitig_0_quiver_consensus_1611197_1609722 or gnl_DSMZ_unitig_0_quiver_consensus_2972428_2973930 or gnl_DSMZ_unitig_0_quiver_consensus_3159363_3157924 | -
N-Acetylputrescine:oxygen oxidoreductase(deaminating)(flavin-containing) | H2O + O2 + N-Acetylputrescine → H2O2 + NH3 + N4-Acetylaminobutanal | cytosol | 1.4.3.4, 1.4.3.9 | gnl_DSMZ_unitig_0_quiver_consensus_1237589_1238872 | -
N4-Acetylaminobutanal:NAD+ oxidoreductase | H2O + NAD + N4-Acetylaminobutanal ⇌ 2 H+ + NADH + 4-Acetamidobutanoate | cytosol | 1.2.1.3, 1.1.1.70 | gnl_DSMZ_unitig_0_quiver_consensus_1029169_1030584 or gnl_DSMZ_unitig_0_quiver_consensus_1041506_1042924 or gnl_DSMZ_unitig_0_quiver_consensus_1611197_1609722 or gnl_DSMZ_unitig_0_quiver_consensus_2972428_2973930 or gnl_DSMZ_unitig_0_quiver_consensus_3159363_3157924 | -
Imidazole acetaldehyde:NAD+ oxidoreductase | H2O + NAD + Imidazole acetaldehyde ⇌ 2 H+ + NADH + 4-Imidazoleacetate | cytosol | 1.2.1.3, 1.1.1.70 | gnl_DSMZ_unitig_0_quiver_consensus_1029169_1030584 or gnl_DSMZ_unitig_0_quiver_consensus_1041506_1042924 or gnl_DSMZ_unitig_0_quiver_consensus_1611197_1609722 or gnl_DSMZ_unitig_0_quiver_consensus_2972428_2973930 or gnl_DSMZ_unitig_0_quiver_consensus_3159363_3157924 | -
4-(2-Aminoethyl)-1,2-benzenediol:oxygen oxidoreductase(deaminating)(flavin-containing) | H2O + O2 + Dopamine → H2O2 + NH3 + Protocatechuatealdehyde | cytosol | 1.4.3.4, 1.4.3.9 | gnl_DSMZ_unitig_0_quiver_consensus_1237589_1238872 | -
3,4-Dihydroxyphenylacetaldehyde:NAD+ oxidoreductase | H2O + NAD + Protocatechuatealdehyde ⇌ 2 H+ + NADH + Homoprotocatechuate | cytosol | 1.2.1.29 | gnl_DSMZ_unitig_0_quiver_consensus_1029169_1030602 or gnl_DSMZ_unitig_0_quiver_consensus_1041506_1042924 or gnl_DSMZ_unitig_0_quiver_consensus_1611197_1609722 or gnl_DSMZ_unitig_0_quiver_consensus_2522847_2521372 or gnl_DSMZ_unitig_0_quiver_consensus_2972428_2973930 or gnl_DSMZ_unitig_0_quiver_consensus_3159363_3157924 | -
3alpha,7alpha-Dihydroxy-5beta-cholestan-26-al:NAD+ oxidoreductase | H2O + NAD + 3alpha,7alpha-Dihydroxy-5beta-cholestan-26-al ⇌ 2 H+ + NADH + 3alpha,7alpha-Dihydroxy-5beta-cholestanate | cytosol | 1.2.1.3, 1.1.1.70 | gnl_DSMZ_unitig_0_quiver_consensus_1029169_1030584 or gnl_DSMZ_unitig_0_quiver_consensus_1041506_1042924 or gnl_DSMZ_unitig_0_quiver_consensus_1611197_1609722 or gnl_DSMZ_unitig_0_quiver_consensus_2972428_2973930 or gnl_DSMZ_unitig_0_quiver_consensus_3159363_3157924 | -
N-Methylhistamine:oxygen oxidoreductase (deaminating) (copper-containing) | H2O + O2 + 3-Methylhistamine → H2O2 + NH3 + Methylimidazoleacetaldehyde | cytosol | 1.4.3.4, 1.4.3.9 | gnl_DSMZ_unitig_0_quiver_consensus_1237589_1238872 | -
3-Methoxytyramine:oxygen oxidoreductase (deaminating) (copper-containing) | H2O + O2 + 3-Methoxytyramine → H2O2 + NH3 + 3-Methoxy-4-hydroxyphenylacetaldehyde | cytosol | 1.4.3.4, 1.4.3.9 | gnl_DSMZ_unitig_0_quiver_consensus_1237589_1238872 | -
L-Normetanephrine:oxygen oxidoreductase (deaminating) (copper-containing) | H2O + O2 + L-Normetanephrine → H2O2 + NH3 + 3-Methoxy-4-hydroxyphenylglycolaldehyde | cytosol | 1.4.3.4, 1.4.3.9 | gnl_DSMZ_unitig_0_quiver_consensus_1237589_1238872 | -
3-Methoxy-4-hydroxyphenylglycolaldehyde:NAD+ oxidoreductase | H2O + NAD + 3-Methoxy-4-hydroxyphenylglycolaldehyde ⇌ 2 H+ + NADH + Vanillylmandelic acid | cytosol | 1.2.1.5 | gnl_DSMZ_unitig_0_quiver_consensus_1029169_1030602 or gnl_DSMZ_unitig_0_quiver_consensus_1041506_1042924 or gnl_DSMZ_unitig_0_quiver_consensus_1611197_1609722 or gnl_DSMZ_unitig_0_quiver_consensus_2522847_2521372 or gnl_DSMZ_unitig_0_quiver_consensus_2972428_2973930 or gnl_DSMZ_unitig_0_quiver_consensus_3159363_3157924 | -
L-Metanephrine:oxygen oxidoreductase (deaminating) (flavin-containing) | H2O + O2 + L-Metanephrine → H2O2 + Methanamine + 3-Methoxy-4-hydroxyphenylglycolaldehyde | cytosol | 1.4.3.4, 1.4.3.9 | gnl_DSMZ_unitig_0_quiver_consensus_1237589_1238872 | -
3-Hydroxykynurenamine:oxygen oxidoreductase(deaminating)(flavin-containing) | O2 + 3-Hydroxykynurenamine → H2O2 + NH3 + Quinoline-4,8-diol | cytosol | 1.4.3.4, 1.4.3.9 | gnl_DSMZ_unitig_0_quiver_consensus_1237589_1238872 | -
5-Hydroxykynurenamine:oxygen oxidoreductase(deaminating)(flavin-containing) | O2 + 5-Hydroxykynurenamine → H2O2 + NH3 + Quinoline-4,6-diol | cytosol | 1.4.3.4, 1.4.3.9 | gnl_DSMZ_unitig_0_quiver_consensus_1237589_1238872 | -
Chloroacetaldehyde:NAD+ oxidoreductase | H2O + NAD + 2-Chloroethanal ⇌ 2 H+ + NADH + Chloroacetic acid | cytosol | 1.2.1.3, 1.1.1.70 | gnl_DSMZ_unitig_0_quiver_consensus_1029169_1030584 or gnl_DSMZ_unitig_0_quiver_consensus_1041506_1042924 or gnl_DSMZ_unitig_0_quiver_consensus_1611197_1609722 or gnl_DSMZ_unitig_0_quiver_consensus_2972428_2973930 or gnl_DSMZ_unitig_0_quiver_consensus_3159363_3157924 | -
Aldehyde:NAD+ oxidoreductase | H2O + NAD + Perillaldehyde ⇌ 2 H+ + NADH + Perillic acid | cytosol | 1.2.1.3, 1.1.1.70 | gnl_DSMZ_unitig_0_quiver_consensus_1029169_1030584 or gnl_DSMZ_unitig_0_quiver_consensus_1041506_1042924 or gnl_DSMZ_unitig_0_quiver_consensus_1611197_1609722 or gnl_DSMZ_unitig_0_quiver_consensus_2972428_2973930 or gnl_DSMZ_unitig_0_quiver_consensus_3159363_3157924 | -
1-octanal dehydrogenase (NAD+) | H2O + NAD + octanal ⇌ 2 H+ + NADH + octanoate | cytosol | 1.2.1.3, 1.1.1.70 | gnl_DSMZ_unitig_0_quiver_consensus_1029169_1030584 or gnl_DSMZ_unitig_0_quiver_consensus_1041506_1042924 or gnl_DSMZ_unitig_0_quiver_consensus_1611197_1609722 or gnl_DSMZ_unitig_0_quiver_consensus_2972428_2973930 or gnl_DSMZ_unitig_0_quiver_consensus_3159363_3157924 | -
fatty aldehyde dehydrogenase | H2O + NAD + 1-Octanal ⇌ 2 H+ + NADH + octanoate | cytosol | 1.2.1.3, 1.1.1.70 | gnl_DSMZ_unitig_0_quiver_consensus_1029169_1030584 or gnl_DSMZ_unitig_0_quiver_consensus_1041506_1042924 or gnl_DSMZ_unitig_0_quiver_consensus_1611197_1609722 or gnl_DSMZ_unitig_0_quiver_consensus_2972428_2973930 or gnl_DSMZ_unitig_0_quiver_consensus_3159363_3157924 | -
didemethylcitalopram:oxygen oxidoreductase(deaminating)(flavin-containing) | H2O + O2 + Didemethylcitalopram → H2O2 + NH3 + Citalopram aldehyde | cytosol | 1.4.3.4, 1.4.3.9 | gnl_DSMZ_unitig_0_quiver_consensus_1237589_1238872 | -
Citalopram:oxygen oxidoreductase(deaminating)(flavin-containing) | H2O + O2 + Citalopram → H2O2 + Citalopram aldehyde + (CH3)2NH | cytosol | 1.4.3.4, 1.4.3.9 | gnl_DSMZ_unitig_0_quiver_consensus_1237589_1238872 | -
Demethylcitalopram:oxygen oxidoreductase(deaminating)(flavin-containing) | H2O + O2 + Demethylcitalopram → H2O2 + Methanamine + Citalopram aldehyde | cytosol | 1.4.3.4, 1.4.3.9 | gnl_DSMZ_unitig_0_quiver_consensus_1237589_1238872 | -
3-Butyn-1-al:NAD+ oxidoreductase | H2O + NAD + 3-Butyn-1-al ⇌ 2 H+ + NADH + 3-Butynoate | cytosol | 1.2.1.3, 1.1.1.70 | gnl_DSMZ_unitig_0_quiver_consensus_1029169_1030584 or gnl_DSMZ_unitig_0_quiver_consensus_1041506_1042924 or gnl_DSMZ_unitig_0_quiver_consensus_1611197_1609722 or gnl_DSMZ_unitig_0_quiver_consensus_2972428_2973930 or gnl_DSMZ_unitig_0_quiver_consensus_3159363_3157924 | -

Genes: gnl_DSMZ_unitig_0_quiver_consensus_1029169_1030584, gnl_DSMZ_unitig_0_quiver_consensus_1041506_1042924, gnl_DSMZ_unitig_0_quiver_consensus_1611197_1609722, gnl_DSMZ_unitig_0_quiver_consensus_2522823_2521333, gnl_DSMZ_unitig_0_quiver_consensus_2972428_2973930, gnl_DSMZ_unitig_0_quiver_consensus_3159363_3157924, gnl_DSMZ_unitig_0_quiver_consensus_3275098_3273671, gnl_DSMZ_unitig_0_quiver_consensus_1029169_1030602, gnl_DSMZ_unitig_0_quiver_consensus_2522847_2521372, gnl_DSMZ_unitig_0_quiver_consensus_1029175_1030575, gnl_DSMZ_unitig_0_quiver_consensus_1237589_1238872, gnl_DSMZ_unitig_0_quiver_consensus_1041464_1042942, gnl_DSMZ_unitig_0_quiver_consensus_3159396_3157924, gnl_DSMZ_unitig_0_quiver_consensus_1611203_1609761, gnl_DSMZ_unitig_0_quiver_consensus_3159330_3157921

Subsystem: aromatic biogenic amine degradation (bacteria)